Pathway: Nitrogen cycle - Jejuibacter calystegiae
KEGG pathway izh01310
Organism: Jejuibacter calystegiae (Prokaryotes > Bacteria > Enterobacteria > Jejuibacter)
Genes are placed on KEGG's reference pathway by orthology. The organism may not use every step.
Class: Pathway map

This map is essentially the same as map00910 Nitrogen metabolism, but an emphasis here is how chemical compounds are transformed as a biogeochemical cycle and how different microorganisms are involved in specific transformation processes represented by KEGG module M numbers. They include: nitrogen fixation of converting atmospheric nitrogen to ammonia by diazotrophs, such as Rhizobium and Klebsiella, nitrification or oxidation of ammonia to nitrite and nitrate by denitrifying bacteria, such as Nitrosospira, denitrification or reduction of nitrate ultimately to molecular nitrogen by denitrifying bacteria, such as Pseudomonas, dissimilatory nitrate reduction from nitrate to ammonia by many bacteria including Enterobacteria, and annamox or anaerobic ammonium oxidation for conversion of nitrite and ammonium ion directly to molecular nitrogen by certain Planctomycetota. In the nitrogen cycle, eukaryotes are involved only in the energy-consuming assimilatory nitrate reduction. More details of organism groups responsible for each transformation step can be viewed from Taxonomy mapping.

## Dissimilatory nitrate reduction, nitrate => ammonia (module M00530, complete in this genome)
Step 1: Nitrate => Nitrite. Nitrite + Acceptor + H2O <=> Nitrate + Reduced acceptor (R00798, EC 1.7.99.-). Catalysed by nitrate reductase / nitrite oxidoreductase, alpha subunit: FEM41_17810, FEM41_19205; nitrate reductase / nitrite oxidoreductase, beta subunit: narH (FEM41_17815), narH (FEM41_19200); assimilatory nitrate reductase catalytic subunit: FEM41_19235; nitrate reductase gamma subunit: narI (FEM41_17825), narI (FEM41_19190); nitrate reductase (cytochrome): napA (FEM41_23115); nitrate reductase (cytochrome), electron transfer subunit: napB (FEM41_23100). Alternatively: Nitrate + Hydroquinone <=> Nitrite + Quinone + H2O (R09497, EC 1.7.5.1). Catalysed by nitrate reductase / nitrite oxidoreductase, alpha subunit: FEM41_17810, FEM41_19205; nitrate reductase / nitrite oxidoreductase, beta subunit: narH; nitrate reductase gamma subunit: narI. Alternatively: 2 Ferrocytochrome + Nitrate <=> 2 Ferricytochrome + Nitrite + H2O (R03071, EC 1.9.6.1). Catalysed by nitrate reductase (cytochrome): napA.
Step 2: Nitrite => Ammonia. Ammonia + 3 NAD+ + 2 H2O <=> Nitrite + 3 NADH + 3 H+ (R00787, EC 1.7.1.15, 1.7.1.4). Catalysed by nitrite reductase [NAD(P)H]: nirD (FEM41_19240); nitrite reductase (NADH) large subunit: FEM41_03555; nitrite reductase (NADH) small subunit: nirD (FEM41_03560). Alternatively: Ammonia + 2 H2O + 6 Ferricytochrome c <=> Nitrite + 6 Ferrocytochrome c + 6 H+ (R05712, EC 1.7.2.2). Catalysed by nitrite reductase (cytochrome c-552): nrfA (FEM41_19305).

## Modules complete in this genome
* Assimilatory nitrate reduction, nitrate => ammonia (M00531)
* Dissimilatory nitrate reduction, nitrate => ammonia (M00530)
